Reactions with no subsystem in Enterococcus sp GMD2E
Subsystem of AGORA2 Enterococcus sp GMD2E, a genome-scale metabolic model of Enterococcus sp GMD2E, version 2.01. It holds 5 reactions and 1 gene.

1. ATP synthase (four protons for one ATP), EC 3.6.3.14
   ADP [cytosol] + 4 H+ [extracellular space] + phosphate [cytosol] → ATP [cytosol] + H2O [cytosol] + 3 H+ [cytosol]

2. NADH dehydrogenase (menaquinone-8 & 0 protons), EC 1.6.5.3
   H+ + Menaquinone 8 + NADH → Menaquinol 8 + NAD+  (cytosol)
   Genes: GMD2E_RS19265

3. NADH dehydrogenase (ubiquinone-8 ), EC 1.6.5.3
   H+ + NADH + Ubiquinone-8 → NAD+ + Ubiquinol-8  (cytosol)
   Genes: GMD2E_RS19265

4. NADH dehydrogenase (demethylmenaquinone-8 & 0 protons), EC 1.6.5.3
   2-Demethylmenaquinone 8 + H+ + NADH → 2-Demethylmenaquinol 8 + NAD+  (cytosol)
   Genes: GMD2E_RS19265

5. bio1
   0.0030965 10-Formyltetrahydrofolate + 0.0030965 2-Demethylmenaquinone 8 + 0.0030965 5-Methyltetrahydrofolate + 0.0030965 acyl carrier protein + 0.025011 Peptidoglycan polymer (n subunits) + 0.0030965 Adenosylcobalamin + 0.42793 L-alanine + 0.0030965 S-Adenosyl-L-methionine + 0.2467 L-arginine + 0.20083 L-asparagine + 0.20083 L-aspartate + 40.1102 ATP + 0.0030965 calcium(2+) + 0.0030965 Chloride + 0.010648 cardiolipin (tetraoctadecanoyl, n-C18:0) + 0.010648 cardiolipin (14-methyl-hexadecanoyl, anteiso-C17) + 0.010648 cardiolipin (15-methyl-hexadecanoyl, iso-C17) + 0.0030965 CoA + 0.0030965 Co2+ + 0.084104 CTP + 0.0030965 Cu2+ + 0.076147 L-cysteine + 0.019868 dATP + 0.012177 dCTP + 0.012177 dGTP + DNA replication + 0.019868 dTTP + 0.0030965 FAD + 0.0030965 Fe2+ + 0.0030965 Fe3+ + 0.21909 L-glutamine + 0.21909 L-glutamate + 0.50987 Glycine + 0.001806 glycerol teichoic acid (n=45), linked, unsubstituted + 0.001806 glycerol teichoic acid (n=45), linked, D-ala substituted + 0.001806 glycerol teichoic acid (n=45), linked, glucose substituted + 0.0030965 Reduced glutathione + 0.13541 GTP + 35.5403 H2O + 0.079264 L-histidine + 0.2418 L-isoleucine + 0.0030965 potassium + 0.37539 L-leucine + 0.28544 L-lysine + 0.1278 L-methionine + 0.0030965 magnesium + 0.0030965 Mn2+ + 0.0030965 Menaquinone 8 + 0.0030965 NAD+ + 0.0030965 NADP+ + 0.010648 phosphatidylethanolamine (dioctadecanoyl, n-C18:0) + 0.010648 Phosphatidylethanolamine (14-methyl-hexadecanoyl, anteiso-C17) + 0.010648 Phosphatidylethanolamine (15-methyl-hexadecanoyl, iso-C17) + 0.010648 Phosphatidylglycerol (dioctadecanoyl, n-C18:0) + 0.010648 Phosphatidylglycerol (14-methyl-hexadecanoyl, anteiso-C17) + 0.010648 Phosphatidylglycerol (15-methyl-hexadecanoyl, iso-C17) + 0.15452 L-phenylalanine + 0.0030965 Protoheme + 0.18435 L-proline + Protein biosynthesis + 0.0030965 Putrescine + 0.0030965 Pyridoxal 5-phosphate + 0.0030965 Ubiquinone-8 + 0.0030965 Riboflavin + RNA transcription + 0.17946 L-serine + 0.0030965 Siroheme + 0.0030965 sulfate + 0.0030965 Spermidine + 0.001885 minor teichoic acid (acetylgalactosamine glucose phosphate, n=30) + 0.0030965 5,6,7,8-Tetrahydrofolate + 0.0030965 Thiamine diphosphate + 0.21107 L-threonine + 0.047202 L-tryptophan + 0.12068 L-tyrosine + 0.025011 Undecaprenyl diphosphate + 0.090832 UTP + 0.35223 L-valine + 0.0030965 Zinc → 0.025011 Peptidoglycan polymer (n-1 subunits) + 40 ADP + 0.0030965 apoprotein + Produced biomass + 0.0030965 Cobinamide + 0.0030965 5,6-Dimethylbenzimidazole + 40 H+ + 39.9969 phosphate + 0.48461 Diphosphate  (cytosol)